One subsystem of metaCycRxns (SysBioChalmers/RAVEN), a genome-scale metabolic model of an organism or community that the file does not name: 5 reactions.

reaction | equation | compartment | EC | gene rule | PMID
RXN-6544 | 2-Oxoglutarate + Gibberellin A12 + O2 => CO2 + Gibberellin A14 + Succinate | several | - | - | -
RXN-7589 | 2-Oxoglutarate + Gibberellin A14 + O2 => CO2 + Gibberellin A37 open lactone + Succinate | several | - | - | -
RXN-7590 | 2-Oxoglutarate + Gibberellin A37 open lactone + O2 => CO2 + Gibberellin A36 + Succinate + H2O | several | - | - | -
RXN-7591 | 2-Oxoglutarate + Gibberellin A36 + NADP + O2 => 2 CO2 + Gibberellin A4 + NADPH + Succinate | several | - | - | -
RXN-6522 | 2-Oxoglutarate + Gibberellin A15 open lactone + O2 => CO2 + Gibberellin A37 open lactone + Succinate | several | - | - | -

Subsystem: gibberellin biosynthesis II (early C-3 hydroxylation)